One subsystem of Lactobacillus sakei strain MFPB16A1401 (Tjmoutinho/Lactobacillus), a genome-scale metabolic model of Latilactobacillus sakei: 9 reactions and 10 genes.
The model file names no subsystems; reactions are grouped by the subsystem or pathway that their identifiers have in BiGG, VMH, KEGG or MetaCyc, so a group may be only a fragment of its pathway.

1. ATP:6-deoxy-L-galactose 1-phosphotransferase, EC 2.7.1.52
   ATP + L-Fucose ⇌ ADP + H+ + L-Fucose 1-phosphate  (cytosol)
   Genes: 1599__SBML_DOTFSBML_DOT__peg_._1132

2. ATP:D-fructose 1-phosphotransferase, EC 2.7.1.3
   ATP + D-Fructose ⇌ ADP + H+ + D-fructose-1-phosphate  (cytosol)
   Genes: 1599__SBML_DOTFSBML_DOT__peg_._131

3. ATP:D-fructose-1-phosphate 6-phosphotransferase, EC 2.7.1.56
   ATP + D-fructose-1-phosphate ⇌ ADP + H+ + D-fructose-1,6-bisphosphate  (cytosol)
   Genes: 1599__SBML_DOTFSBML_DOT__peg_._1132 or 1599__SBML_DOTFSBML_DOT__peg_._842

4. D-Fructose 1-phosphate D-glyceraldehyde-3-phosphate-lyase, EC 4.1.2.13
   D-fructose-1-phosphate ⇌ Glycerone-phosphate + D-Glyceraldehyde  (cytosol)
   Genes: 1599__SBML_DOTFSBML_DOT__peg_._1601

5. L-Rhamnulose-1-phosphate lactaldehyde-lyase, EC 4.1.2.19
   L-Rhamnulose 1-phosphate ⇌ Glycerone-phosphate + L-Lactaldehyde  (cytosol)
   Genes: 1599__SBML_DOTFSBML_DOT__peg_._113 or 1599__SBML_DOTFSBML_DOT__peg_._307

6. ATP:D-glyceraldehyde 3-phosphotransferase, EC 2.7.1.28
   ATP + D-Glyceraldehyde ⇌ ADP + H+ + Glyceraldehyde3-phosphate  (cytosol)
   Genes: 1599__SBML_DOTFSBML_DOT__peg_._788

7. L-Rhamnose ketol-isomerase, EC 5.3.1.14
   L-Rhamnose ⇌ L-Rhamnulose  (cytosol)
   Genes: 1599__SBML_DOTFSBML_DOT__peg_._112 or 1599__SBML_DOTFSBML_DOT__peg_._112

8. ATP:L-rhamnulose 1-phosphotransferase, EC 2.7.1.5
   ATP + L-Rhamnulose ⇌ ADP + H+ + L-Rhamnulose 1-phosphate  (cytosol)
   Genes: 1599__SBML_DOTFSBML_DOT__peg_._110

9. D-Mannose 6-phosphate 1,6-phosphomutase, EC 5.4.2.8
   D-mannose-6-phosphate ⇌ D-Mannose1-phosphate  (cytosol)
   Genes: 1599__SBML_DOTFSBML_DOT__peg_._534

Subsystem: Fructose and mannose metabolism